Nitrogen metabolism - Pseudomonas protegens Cab57
KEGG pathway ppro00910
Organism: Pseudomonas protegens Cab57 (Prokaryotes > Bacteria > other Gammaproteobacteria > Pseudomonas)
Projected from a reference pathway through KEGG orthologs, so not all of it need apply to this organism.
Class: Metabolism > Energy metabolism

The biological process of the nitrogen cycle is a complex interplay among different microorganisms catalyzing different reactions, where nitrogen is found in various oxidation states ranging from +5 in nitrate to -3 in ammonia. The core nitrogen cycle involves four reduction pathways and two oxidation pathways. Nitrogen fixation is the process of reducing atmospheric molecular nitrogen to ammonia, a biologically useful reduced form incorporated into amino acids and other vital compounds. The ability of fixing atmospheric nitrogen by the nitrogenase enzyme complex is present in restricted prokaryotes (diazotrophs). The other reduction pathways are assimilatory nitrate reduction and dissimilatory nitrate reduction both for conversion to ammonia, and denitrification. Denitrification is a respiration in which nitrate or nitrite is reduced as a terminal electron acceptor under low oxygen or anoxic conditions, producing gaseous nitrogen compounds (N2, NO and N2O) to the atmosphere. The two oxidation pathways are nitrification and anaerobic ammonium oxidation (anammox). Nitrification is the oxidation of ammonia (NH3) with oxygen into nitrite followed by the oxidation of nitrite into nitrate. The first step is performed by ammonia-oxidizing microorganisms (e.g., Nitrosomonas and Nitrosococcus) and the second step by nitrite-oxidizing microorganisms (e.g., Nitrobacter). Anammox is a biochemical process of oxidizing ammonium (NH4+) into dinitrogen gas (N2) using nitrite as an electron acceptor. It occurs in the anammoxosome, a membrane bound compartment inside the cytoplasm, of anammox bacteria (e.g., Planctomycetes).

Assimilatory nitrate reduction, nitrate => ammonia (module M00531, complete in this genome):
1. Nitrate <=> Nitrite. Nitrite + Acceptor + H2O <=> Nitrate + Reduced acceptor (R00798, EC 1.7.99.-). Catalysed by assimilatory nitrate reductase catalytic subunit: PPC_1922.
2. Nitrite => Ammonia. Ammonia + 3 NAD+ + 2 H2O <=> Nitrite + 3 NADH + 3 H+ (R00787, EC 1.7.1.4). Catalysed by nitrite reductase [NAD(P)H] small subunit: nasE (PPC_1923); nitrite reductase [NAD(P)H] large subunit: PPC_1924. Alternatively: Ammonia + 3 NADP+ + 2 H2O <=> Nitrite + 3 NADPH + 3 H+ (R00789, EC 1.7.1.4). Catalysed by nitrite reductase [NAD(P)H] small subunit: nasE; nitrite reductase [NAD(P)H] large subunit: PPC_1924.

Further reactions:
Nitrite => Nitric oxide. Nitric oxide + H2O + Ferricytochrome c <=> Nitrite + Ferrocytochrome c + H+ (R00783, EC 1.7.2.1). Catalysed by nitrite reductase (NO-forming): PPC_5453.
Nitrite => Nitric oxide. Nitric oxide + H2O + Oxidized azurin <=> Nitrite + Reduced azurin + H+ (R00785, EC 1.7.2.1). Catalysed by nitrite reductase (NO-forming): PPC_5453.
Carbamoyl phosphate => Carbamate. ATP + Carbamate <=> ADP + Carbamoyl phosphate (R01395, EC 2.7.2.2). Catalysed by carbamate kinase: arcC-2 (PPC_4739).
Ammonia => L-Glutamine. ATP + L-Glutamate + Ammonia <=> ADP + Orthophosphate + L-Glutamine (R00253, EC 6.3.1.2). Catalysed by glutamine synthetase: glnA_2 (PPC_0399), glnA_1 (PPC_2285), PPC_2385, PPC_2515, PPC_2983, PPC_4597, PPC_5875, PPC_5877.
L-Glutamate <=> Ammonia. L-Glutamate + NAD+ + H2O <=> 2-Oxoglutarate + Ammonia + NADH + H+ (R00243, EC 1.4.1.2). Catalysed by glutamate dehydrogenase: PPC_2786.
L-Glutamate <=> Ammonia. L-Glutamate + NADP+ + H2O <=> 2-Oxoglutarate + Ammonia + NADPH + H+ (R00248, EC 1.4.1.13, 1.4.1.4). Catalysed by glutamate dehydrogenase (NADP+): gdhA (PPC_5318); glutamate synthase (NADPH) large chain: gltB (PPC_0467); glutamate synthase (NADPH) small chain: gltD (PPC_0468).
L-Glutamine => L-Glutamate. 2 L-Glutamate + NADP+ <=> L-Glutamine + 2-Oxoglutarate + NADPH + H+ (R00114, EC 1.4.1.13). Catalysed by glutamate synthase (NADPH) large chain: gltB; glutamate synthase (NADPH) small chain: gltD.
CO2 => HCO3-. HCO3- + H+ <=> CO2 + H2O (R10092, EC 4.2.1.1). Catalysed by carbonic anhydrase: PPC_0062, PPC_1544.
HCO3- + Cyanate => Carbamate. Cyanate + H+ + HCO3- <=> CO2 + Carbamate (R03546, EC 4.2.1.104). Catalysed by cyanate lyase: PPC_1543.
Nitrile => Ammonia. Nitrile + 2 H2O <=> Carboxylate + Ammonia (R00540, EC 3.5.5.1). Catalysed by nitrilase: PPC_2941, PPC_3555.

Other genes on the map:
PPC_1926: MFS transporter, NNP family, nitrate/nitrite transporter [K02575]

Modules complete in this genome:
Assimilatory nitrate reduction, nitrate => ammonia (M00531)
